Transport, periplasmatic in Escherichia coli KTE216 (part 1 of 6)
Subsystem of AGORA2 Escherichia coli KTE216, a genome-scale metabolic model of Escherichia coli KTE216, version 2.01. It holds 1139 reactions.

reaction | equation | compartment | EC | gene rule | PMID
15DAPtex: 1,5-Diaminopentane diffusion extracellular to periplasm | 1,5-Diaminopentane [extracellular space] ⇌ 1,5-Diaminopentane [periplasm] | several | - | - | -
CADVtpp: Lysine/Cadaverine antiporter, periplasmatic | 1,5-Diaminopentane [cytosol] + H+ [periplasm] + L-lysine [periplasm] ⇌ 1,5-Diaminopentane [periplasm] + H+ [cytosol] + L-lysine [cytosol] | several | - | - | -
LYSt2rpp: L-lysine reversible transport via proton symport, periplasmatic | H+ [periplasm] + L-lysine [periplasm] ⇌ H+ [cytosol] + L-lysine [cytosol] | several | - | - | -
LYSt3pp: L-lysine transport out via proton antiport (cytoplasm to extracellular), periplasmatic | H+ [periplasm] + L-lysine [cytosol] → H+ [cytosol] + L-lysine [periplasm] | several | - | - | -
LYS_Ltex: L-lysine diffusion extracellular to periplasm | L-lysine [extracellular space] ⇌ L-lysine [periplasm] | several | - | - | -
15DAPtpp: 1,5-Diaminopentane (cadaverine) export, periplasmatic | 1,5-Diaminopentane [cytosol] → 1,5-Diaminopentane [periplasm] | several | - | - | -
1HIBUPGLU_Stex: 1-hydroxy S-ibuprofen-glucuronide diffusion extracellular to periplasm | 1-hydroxy S-ibuprofen-glucuronide [extracellular space] ⇌ 1-hydroxy S-ibuprofen-glucuronide [periplasm] | several | - | - | -
1HIBUPGLU_St2pp: Glucuronate transport in via proton symport (in),1-hydroxy S-ibuprofen-glucuronide, periplasmatic | 1-hydroxy S-ibuprofen-glucuronide [periplasm] + H+ [periplasm] → 1-hydroxy S-ibuprofen-glucuronide [cytosol] + H+ [cytosol] | several | - | - | -
1HIBUP_Stepp: beta-glucuronidase reaction product export,1-hydroxy S-ibuprofen, periplasmatic | 1-hydroxy S-ibuprofen [cytosol] → 1-hydroxy S-ibuprofen [periplasm] | several | - | - | -
1HIBUP_Stex: 1-hydroxy S-ibuprofen diffusion extracellular to periplasm | 1-hydroxy S-ibuprofen [extracellular space] ⇌ 1-hydroxy S-ibuprofen [periplasm] | several | - | - | -
1HMDGLUCtex: 1-OH-midazolam-glucuronide diffusion extracellular to periplasm | 1-OH-midazolam-glucuronide [extracellular space] ⇌ 1-OH-midazolam-glucuronide [periplasm] | several | - | - | -
1HMDGLUCt2pp: Glucuronate transport in via proton symport 1-OH-midazolam-glucuronide, periplasmatic | 1-OH-midazolam-glucuronide [periplasm] + H+ [periplasm] → 1-OH-midazolam-glucuronide [cytosol] + H+ [cytosol] | several | - | - | -
1OHMDZtepp: beta-glucuronidase reaction product export 1-OH-midazolam, periplasmatic | 1-OH-midazolam [cytosol] → 1-OH-midazolam [periplasm] | several | - | - | -
1OHMDZtex: 1-OH-midazolam diffusion extracellular to periplasm | 1-OH-midazolam [extracellular space] ⇌ 1-OH-midazolam [periplasm] | several | - | - | -
2DDGLCNtex: 2-Dehydro-3-deoxy-D-gluconate diffusion extracellular to periplasm | 2-Dehydro-3-deoxy-D-gluconate [extracellular space] ⇌ 2-Dehydro-3-deoxy-D-gluconate [periplasm] | several | - | - | -
DDGLCNt2rpp: 2-dehydro-3-deoxy-D-gluconate transport via proton symport, reversible, periplasmatic | 2-Dehydro-3-deoxy-D-gluconate [periplasm] + H+ [periplasm] ⇌ 2-Dehydro-3-deoxy-D-gluconate [cytosol] + H+ [cytosol] | several | - | - | -
2DMMQ8tex: 2-Demethylmenaquinone 8 diffusion extracellular to periplasm | 2-Demethylmenaquinone 8 [extracellular space] ⇌ 2-Demethylmenaquinone 8 [periplasm] | several | - | - | -
2DMMQ8abcpp: 2-Demethylmenaquinone 8 uptake via ABC transporter, periplasmatic | 2-Demethylmenaquinone 8 [periplasm] + ATP [cytosol] + H2O [cytosol] → 2-Demethylmenaquinone 8 [cytosol] + ADP [cytosol] + H+ [cytosol] + phosphate [cytosol] | several | - | - | -
2HATVACIDGLUCtex: 2-hydroxy-atorvastatin-acyl-glucuronide diffusion extracellular to periplasm | 2-hydroxy-atorvastatin-acyl-glucuronide [extracellular space] ⇌ 2-hydroxy-atorvastatin-acyl-glucuronide [periplasm] | several | - | - | -
2HATVACIDGLUCt2pp: Glucuronate transport in via proton symport 2-hydroxy-atorvastatin-acyl-glucuronide, periplasmatic | 2-hydroxy-atorvastatin-acyl-glucuronide [periplasm] + H+ [periplasm] → 2-hydroxy-atorvastatin-acyl-glucuronide [cytosol] + H+ [cytosol] | several | - | - | -
2HATVACIDtepp: beta-glucuronidase reaction product export 2-hydroxy-atorvastatin-acid / ortho-hydroxy-atorvastatin acid, periplasmatic | 2-hydroxy-atorvastatin-acid / ortho-hydroxy-atorvastatin acid [cytosol] → 2-hydroxy-atorvastatin-acid / ortho-hydroxy-atorvastatin acid [periplasm] | several | - | - | -
2HATVACIDtex: 2-hydroxy-atorvastatin-acid / ortho-hydroxy-atorvastatin acid diffusion extracellular to periplasm | 2-hydroxy-atorvastatin-acid / ortho-hydroxy-atorvastatin acid [extracellular space] ⇌ 2-hydroxy-atorvastatin-acid / ortho-hydroxy-atorvastatin acid [periplasm] | several | - | - | -
2HATVLACGLUCtex: 2-hydroxy-atorvastatin-lactone-glucuronide diffusion extracellular to periplasm | 2-hydroxy-atorvastatin-lactone-glucuronide [extracellular space] ⇌ 2-hydroxy-atorvastatin-lactone-glucuronide [periplasm] | several | - | - | -
2HATVLACGLUCt2pp: Glucuronate transport in via proton symport 2-hydroxy-atorvastatin-lactone-glucuronide, periplasmatic | 2-hydroxy-atorvastatin-lactone-glucuronide [periplasm] + H+ [periplasm] → 2-hydroxy-atorvastatin-lactone-glucuronide [cytosol] + H+ [cytosol] | several | - | - | -
2HATVLACtepp: beta-glucuronidase reaction product export 2-hydroxy-atorvastatin-lactone / ortho-hydroxy-atorvastatin lactone, periplasmatic | 2-hydroxy-atorvastatin-lactone / ortho-hydroxy-atorvastatin lactone [cytosol] → 2-hydroxy-atorvastatin-lactone / ortho-hydroxy-atorvastatin lactone [periplasm] | several | - | - | -
2HATVLACtex: 2-hydroxy-atorvastatin-lactone / ortho-hydroxy-atorvastatin lactone diffusion extracellular to periplasm | 2-hydroxy-atorvastatin-lactone / ortho-hydroxy-atorvastatin lactone [extracellular space] ⇌ 2-hydroxy-atorvastatin-lactone / ortho-hydroxy-atorvastatin lactone [periplasm] | several | - | - | -
2HIBUPGLU_Stex: 2-hydroxy S-ibuprofen-glucuronide diffusion extracellular to periplasm | 2-hydroxy S-ibuprofen-glucuronide [extracellular space] ⇌ 2-hydroxy S-ibuprofen-glucuronide [periplasm] | several | - | - | -
2HIBUPGLU_St2pp: Glucuronate transport in via proton symport (in),2-hydroxy S-ibuprofen-glucuronide, periplasmatic | 2-hydroxy S-ibuprofen-glucuronide [periplasm] + H+ [periplasm] → 2-hydroxy S-ibuprofen-glucuronide [cytosol] + H+ [cytosol] | several | - | - | -
2HIBUP_Stepp: beta-glucuronidase reaction product export,2-hydroxy-S-ibuprofen, periplasmatic | 2-hydroxy-S-ibuprofen [cytosol] → 2-hydroxy-S-ibuprofen [periplasm] | several | - | - | -
2HIBUP_Stex: 2-hydroxy-S-ibuprofen diffusion extracellular to periplasm | 2-hydroxy-S-ibuprofen [extracellular space] ⇌ 2-hydroxy-S-ibuprofen [periplasm] | several | - | - | -
2HYOXPLACtex: 2-Hydroxyphenylacetate diffusion extracellular to periplasm | 2-Hydroxyphenylacetate [extracellular space] ⇌ 2-Hydroxyphenylacetate [periplasm] | several | - | - | -
2HYOXPLACt2rpp: 2-Hydroxyphenylacetate transport in via proton symport reversible, periplasmatic | 2-Hydroxyphenylacetate [periplasm] + H+ [periplasm] ⇌ 2-Hydroxyphenylacetate [cytosol] + H+ [cytosol] | several | - | - | -
2OBUTtex: 2-Oxobutanoate diffusion extracellular to periplasm | 2-Oxobutanoate [extracellular space] ⇌ 2-Oxobutanoate [periplasm] | several | - | - | -
2OBUTt2rpp: 2-Oxobutanoate transport via proton symport, reversible, periplasmatic | 2-Oxobutanoate [periplasm] + H+ [periplasm] ⇌ 2-Oxobutanoate [cytosol] + H+ [cytosol] | several | - | - | -
2OH_CBZ_GLCtex: 2-Hydroxy Carbamazepine Glucuronide diffusion extracellular to periplasm | 2-Hydroxy Carbamazepine Glucuronide [extracellular space] ⇌ 2-Hydroxy Carbamazepine Glucuronide [periplasm] | several | - | - | -
2OH_CBZ_GLCt2pp: Glucuronate transport in via proton symport 2-Hydroxy Carbamazepine Glucuronide, periplasmatic | 2-Hydroxy Carbamazepine Glucuronide [periplasm] + H+ [periplasm] → 2-Hydroxy Carbamazepine Glucuronide [cytosol] + H+ [cytosol] | several | - | - | -
2OH_CBZtepp: beta-glucuronidase reaction product export 2-Hydroxycarbamazepine, periplasmatic | 2-Hydroxycarbamazepine [cytosol] → 2-Hydroxycarbamazepine [periplasm] | several | - | - | -
2OH_CBZtex: 2-Hydroxycarbamazepine diffusion extracellular to periplasm | 2-Hydroxycarbamazepine [extracellular space] ⇌ 2-Hydroxycarbamazepine [periplasm] | several | - | - | -
2OH_MTZ_GLCtex: 2-Hydroxymetronidazole Glucuronide diffusion extracellular to periplasm | 2-Hydroxymetronidazole Glucuronide [extracellular space] ⇌ 2-Hydroxymetronidazole Glucuronide [periplasm] | several | - | - | -
2OH_MTZ_GLCt2pp: Glucuronate transport in via proton symport 2-Hydroxymetronidazole Glucuronide, periplasmatic | 2-Hydroxymetronidazole Glucuronide [periplasm] + H+ [periplasm] → 2-Hydroxymetronidazole Glucuronide [cytosol] + H+ [cytosol] | several | - | - | -
2OH_MTZtepp: beta-glucuronidase reaction product export 2-Hydroxymetronidazole, periplasmatic | 2-Hydroxymetronidazole [cytosol] → 2-Hydroxymetronidazole [periplasm] | several | - | - | -
2OH_MTZtex: 2-Hydroxymetronidazole diffusion extracellular to periplasm | 2-Hydroxymetronidazole [extracellular space] ⇌ 2-Hydroxymetronidazole [periplasm] | several | - | - | -
3HIBUPGLU_Stex: 3-hydroxy S-ibuprofen-glucuronide diffusion extracellular to periplasm | 3-hydroxy S-ibuprofen-glucuronide [extracellular space] ⇌ 3-hydroxy S-ibuprofen-glucuronide [periplasm] | several | - | - | -
3HIBUPGLU_St2pp: Glucuronate transport in via proton symport (in),3-hydroxy S-ibuprofen-glucuronide, periplasmatic | 3-hydroxy S-ibuprofen-glucuronide [periplasm] + H+ [periplasm] → 3-hydroxy S-ibuprofen-glucuronide [cytosol] + H+ [cytosol] | several | - | - | -
3HIBUP_Stepp: beta-glucuronidase reaction product export,3-hydroxy S-ibuprofen, periplasmatic | 3-hydroxy S-ibuprofen [cytosol] → 3-hydroxy S-ibuprofen [periplasm] | several | - | - | -
3HIBUP_Stex: 3-hydroxy S-ibuprofen diffusion extracellular to periplasm | 3-hydroxy S-ibuprofen [extracellular space] ⇌ 3-hydroxy S-ibuprofen [periplasm] | several | - | - | -
3MEACMPtepp: beta-glucuronidase reaction product export 3-methoxy-acetaminophen, periplasmatic | 3-methoxy-acetaminophen [cytosol] → 3-methoxy-acetaminophen [periplasm] | several | - | - | -
3MEACMPtex: 3-methoxy-acetaminophen diffusion extracellular to periplasm | 3-methoxy-acetaminophen [extracellular space] ⇌ 3-methoxy-acetaminophen [periplasm] | several | - | - | -
3OH_CBZ_GLCtex: 3-Hydroxy Carbamazepine Glucuronide diffusion extracellular to periplasm | 3-Hydroxy Carbamazepine Glucuronide [extracellular space] ⇌ 3-Hydroxy Carbamazepine Glucuronide [periplasm] | several | - | - | -
3OH_CBZ_GLCt2pp: Glucuronate transport in via proton symport 3-Hydroxy Carbamazepine Glucuronide, periplasmatic | 3-Hydroxy Carbamazepine Glucuronide [periplasm] + H+ [periplasm] → 3-Hydroxy Carbamazepine Glucuronide [cytosol] + H+ [cytosol] | several | - | - | -
3OH_CBZtepp: beta-glucuronidase reaction product export 3-Hydroxycarbamazepine, periplasmatic | 3-Hydroxycarbamazepine [cytosol] → 3-Hydroxycarbamazepine [periplasm] | several | - | - | -
3OH_CBZtex: 3-Hydroxycarbamazepine diffusion extracellular to periplasm | 3-Hydroxycarbamazepine [extracellular space] ⇌ 3-Hydroxycarbamazepine [periplasm] | several | - | - | -
3OH_DLOR_GLCtex: 3-Hydroxydesloratadine Glucuronide diffusion extracellular to periplasm | 3-Hydroxydesloratadine Glucuronide [extracellular space] ⇌ 3-Hydroxydesloratadine Glucuronide [periplasm] | several | - | - | -
3OH_DLOR_GLCt2pp: Glucuronate transport in via proton symport 3-Hydroxydesloratadine Glucuronide, periplasmatic | 3-Hydroxydesloratadine Glucuronide [periplasm] + H+ [periplasm] → 3-Hydroxydesloratadine Glucuronide [cytosol] + H+ [cytosol] | several | - | - | -
3OH_DLORtepp: beta-glucuronidase reaction product export 3-Hydroxydesloratadine, periplasmatic | 3-Hydroxydesloratadine [cytosol] → 3-Hydroxydesloratadine [periplasm] | several | - | - | -
3OH_DLORtex: 3-Hydroxydesloratadine diffusion extracellular to periplasm | 3-Hydroxydesloratadine [extracellular space] ⇌ 3-Hydroxydesloratadine [periplasm] | several | - | - | -
3OH_MDEA_GLCtex: 3-Hydroxy N-Desethylamiodarone Glucuronide (3-Hydroxy_MDEA_Glc) (M15) diffusion extracellular to periplasm | 3-Hydroxy N-Desethylamiodarone Glucuronide (3-Hydroxy_MDEA_Glc) (M15) [extracellular space] ⇌ 3-Hydroxy N-Desethylamiodarone Glucuronide (3-Hydroxy_MDEA_Glc) (M15) [periplasm] | several | - | - | -
3OH_MDEA_GLCt2pp: Glucuronate transport in via proton symport 3-Hydroxy N-Desethylamiodarone Glucuronide (3-Hydroxy_MDEA_Glc) (M15), periplasmatic | 3-Hydroxy N-Desethylamiodarone Glucuronide (3-Hydroxy_MDEA_Glc) (M15) [periplasm] + H+ [periplasm] → 3-Hydroxy N-Desethylamiodarone Glucuronide (3-Hydroxy_MDEA_Glc) (M15) [cytosol] + H+ [cytosol] | several | - | - | -
3OH_MDEAtepp: beta-glucuronidase reaction product export 3-Hydroxy N-Desethylamiodarone (3-Hydroxy_MDEA) (M8), periplasmatic | 3-Hydroxy N-Desethylamiodarone (3-Hydroxy_MDEA) (M8) [cytosol] → 3-Hydroxy N-Desethylamiodarone (3-Hydroxy_MDEA) (M8) [periplasm] | several | - | - | -
3OH_MDEAtex: 3-Hydroxy N-Desethylamiodarone (3-Hydroxy_MDEA) (M8) diffusion extracellular to periplasm | 3-Hydroxy N-Desethylamiodarone (3-Hydroxy_MDEA) (M8) [extracellular space] ⇌ 3-Hydroxy N-Desethylamiodarone (3-Hydroxy_MDEA) (M8) [periplasm] | several | - | - | -
3OH_MXN_GLCtex: 3-Hydroxymorphinan O-Glucuronide diffusion extracellular to periplasm | 3-Hydroxymorphinan O-Glucuronide [extracellular space] ⇌ 3-Hydroxymorphinan O-Glucuronide [periplasm] | several | - | - | -
3OH_MXN_GLCt2pp: Glucuronate transport in via proton symport 3-Hydroxymorphinan O-Glucuronide, periplasmatic | 3-Hydroxymorphinan O-Glucuronide [periplasm] + H+ [periplasm] → 3-Hydroxymorphinan O-Glucuronide [cytosol] + H+ [cytosol] | several | - | - | -
3OH_MXNtepp: beta-glucuronidase reaction product export 3-Hydroxymorphinan, periplasmatic | 3-Hydroxymorphinan [cytosol] → 3-Hydroxymorphinan [periplasm] | several | - | - | -
3OH_MXNtex: 3-Hydroxymorphinan diffusion extracellular to periplasm | 3-Hydroxymorphinan [extracellular space] ⇌ 3-Hydroxymorphinan [periplasm] | several | - | - | -
4ABUTtex: 4-Aminobutanoate diffusion extracellular to periplasm | 4-Aminobutanoate [extracellular space] ⇌ 4-Aminobutanoate [periplasm] | several | - | - | -
ABUTt2pp: 4-aminobutyrate reversible transport in via proton symport, irreversible, periplasmatic | 4-Aminobutanoate [periplasm] + H+ [periplasm] → 4-Aminobutanoate [cytosol] + H+ [cytosol] | several | - | - | -
GLUABUTt7pp: 4-aminobutyrate/glutamate antiport, periplasmatic | 4-Aminobutanoate [cytosol] + L-glutamate [periplasm] ⇌ 4-Aminobutanoate [periplasm] + L-glutamate [cytosol] | several | - | - | -
4ABZtex: 4-Aminobenzoate diffusion extracellular to periplasm | 4-Aminobenzoate [extracellular space] ⇌ 4-Aminobenzoate [periplasm] | several | - | - | -
4ABZt2pp: 4-aminobenzoic acid transport via proton symport, periplasmatic | 4-Aminobenzoate [periplasm] + H+ [periplasm] → 4-Aminobenzoate [cytosol] + H+ [cytosol] | several | - | - | -
4DH_TPNO_1GLCtex: 4-Dehydroxytempol 1-O-Glucuronide diffusion extracellular to periplasm | 4-Dehydroxytempol 1-O-Glucuronide [extracellular space] ⇌ 4-Dehydroxytempol 1-O-Glucuronide [periplasm] | several | - | - | -
4DH_TPNO_1GLCt2pp: Glucuronate transport in via proton symport 4-Dehydroxytempol 1-O-Glucuronide, periplasmatic | 4-Dehydroxytempol 1-O-Glucuronide [periplasm] + H+ [periplasm] → 4-Dehydroxytempol 1-O-Glucuronide [cytosol] + H+ [cytosol] | several | - | - | -
4DH_TPNOtepp: beta-glucuronidase reaction product export 4-Dehydroxytempol, periplasmatic | 4-Dehydroxytempol [cytosol] → 4-Dehydroxytempol [periplasm] | several | - | - | -
4DH_TPNOtex: 4-Dehydroxytempol diffusion extracellular to periplasm | 4-Dehydroxytempol [extracellular space] ⇌ 4-Dehydroxytempol [periplasm] | several | - | - | -
4HMDGLUCtex: 4-OH-midazolam-glucuronide diffusion extracellular to periplasm | 4-OH-midazolam-glucuronide [extracellular space] ⇌ 4-OH-midazolam-glucuronide [periplasm] | several | - | - | -
4HMDGLUCt2pp: Glucuronate transport in via proton symport 4-OH-midazolam-glucuronide, periplasmatic | 4-OH-midazolam-glucuronide [periplasm] + H+ [periplasm] → 4-OH-midazolam-glucuronide [cytosol] + H+ [cytosol] | several | - | - | -
4OHMDZtepp: beta-glucuronidase reaction product export 4-OH-midazolam, periplasmatic | 4-OH-midazolam [cytosol] → 4-OH-midazolam [periplasm] | several | - | - | -
4OHMDZtex: 4-OH-midazolam diffusion extracellular to periplasm | 4-OH-midazolam [extracellular space] ⇌ 4-OH-midazolam [periplasm] | several | - | - | -
4OH_DCF_GLCtex: 4-Hydroxydiclofenac Glucuronide diffusion extracellular to periplasm | 4-Hydroxydiclofenac Glucuronide [extracellular space] ⇌ 4-Hydroxydiclofenac Glucuronide [periplasm] | several | - | - | -
4OH_DCF_GLCt2pp: Glucuronate transport in via proton symport 4-Hydroxydiclofenac Glucuronide, periplasmatic | 4-Hydroxydiclofenac Glucuronide [periplasm] + H+ [periplasm] → 4-Hydroxydiclofenac Glucuronide [cytosol] + H+ [cytosol] | several | - | - | -
4OH_DCFtepp: beta-glucuronidase reaction product export 4-Hydroxydiclofenac, periplasmatic | 4-Hydroxydiclofenac [cytosol] → 4-Hydroxydiclofenac [periplasm] | several | - | - | -
4OH_DCFtex: 4-Hydroxydiclofenac diffusion extracellular to periplasm | 4-Hydroxydiclofenac [extracellular space] ⇌ 4-Hydroxydiclofenac [periplasm] | several | - | - | -
4OH_KP_GLCtex: 4-Hydroxybenzyl Ketoprofen Glucuronide diffusion extracellular to periplasm | 4-Hydroxybenzyl Ketoprofen Glucuronide [extracellular space] ⇌ 4-Hydroxybenzyl Ketoprofen Glucuronide [periplasm] | several | - | - | -
4OH_KP_GLCt2pp: Glucuronate transport in via proton symport 4-Hydroxybenzyl Ketoprofen Glucuronide, periplasmatic | 4-Hydroxybenzyl Ketoprofen Glucuronide [periplasm] + H+ [periplasm] → 4-Hydroxybenzyl Ketoprofen Glucuronide [cytosol] + H+ [cytosol] | several | - | - | -
4OH_KPtepp: beta-glucuronidase reaction product export 4-Hydroxybenzyl Ketoprofen, periplasmatic | 4-Hydroxybenzyl Ketoprofen [cytosol] → 4-Hydroxybenzyl Ketoprofen [periplasm] | several | - | - | -
4OH_KPtex: 4-Hydroxybenzyl Ketoprofen diffusion extracellular to periplasm | 4-Hydroxybenzyl Ketoprofen [extracellular space] ⇌ 4-Hydroxybenzyl Ketoprofen [periplasm] | several | - | - | -
4OH_LEVOLE_GLCtex: 4-Hydroxy Levamisole Glucuronide diffusion extracellular to periplasm | 4-Hydroxy Levamisole Glucuronide [extracellular space] ⇌ 4-Hydroxy Levamisole Glucuronide [periplasm] | several | - | - | -
4OH_LEVOLE_GLCt2pp: Glucuronate transport in via proton symport 4-Hydroxy Levamisole Glucuronide, periplasmatic | 4-Hydroxy Levamisole Glucuronide [periplasm] + H+ [periplasm] → 4-Hydroxy Levamisole Glucuronide [cytosol] + H+ [cytosol] | several | - | - | -
4OH_LEVOLEtepp: beta-glucuronidase reaction product export 4-Hydroxy Levamisole (M1), periplasmatic | 4-Hydroxy Levamisole (M1) [cytosol] → 4-Hydroxy Levamisole (M1) [periplasm] | several | - | - | -
4OH_LEVOLEtex: 4-Hydroxy Levamisole (M1) diffusion extracellular to periplasm | 4-Hydroxy Levamisole (M1) [extracellular space] ⇌ 4-Hydroxy Levamisole (M1) [periplasm] | several | - | - | -
4OH_METH_GLCtex: 4-Hydroxymethamphetamine Glucuronide diffusion extracellular to periplasm | 4-Hydroxymethamphetamine Glucuronide [extracellular space] ⇌ 4-Hydroxymethamphetamine Glucuronide [periplasm] | several | - | - | -
4OH_METH_GLCt2pp: Glucuronate transport in via proton symport 4-Hydroxymethamphetamine Glucuronide, periplasmatic | 4-Hydroxymethamphetamine Glucuronide [periplasm] + H+ [periplasm] → 4-Hydroxymethamphetamine Glucuronide [cytosol] + H+ [cytosol] | several | - | - | -
4OH_METHtepp: beta-glucuronidase reaction product export 4-Hydroxymethamphetamine, periplasmatic | 4-Hydroxymethamphetamine [cytosol] → 4-Hydroxymethamphetamine [periplasm] | several | - | - | -
4OH_METHtex: 4-Hydroxymethamphetamine diffusion extracellular to periplasm | 4-Hydroxymethamphetamine [extracellular space] ⇌ 4-Hydroxymethamphetamine [periplasm] | several | - | - | -
4OH_PROPL_GLCtex: 4-Hydroxypropranolol Glucuronide diffusion extracellular to periplasm | 4-Hydroxypropranolol Glucuronide [extracellular space] ⇌ 4-Hydroxypropranolol Glucuronide [periplasm] | several | - | - | -
4OH_PROPL_GLCt2pp: Glucuronate transport in via proton symport 4-Hydroxypropranolol Glucuronide, periplasmatic | 4-Hydroxypropranolol Glucuronide [periplasm] + H+ [periplasm] → 4-Hydroxypropranolol Glucuronide [cytosol] + H+ [cytosol] | several | - | - | -
4OH_PROPLtepp: beta-glucuronidase reaction product export 4-Hydroxypropanolol, periplasmatic | 4-Hydroxypropanolol [cytosol] → 4-Hydroxypropanolol [periplasm] | several | - | - | -
4OH_PROPLtex: 4-Hydroxypropanolol diffusion extracellular to periplasm | 4-Hydroxypropanolol [extracellular space] ⇌ 4-Hydroxypropanolol [periplasm] | several | - | - | -
4OH_TRZ_GLCtex: 4-Hydroxy Triazolam Glucuronide diffusion extracellular to periplasm | 4-Hydroxy Triazolam Glucuronide [extracellular space] ⇌ 4-Hydroxy Triazolam Glucuronide [periplasm] | several | - | - | -
4OH_TRZ_GLCt2pp: Glucuronate transport in via proton symport 4-Hydroxy Triazolam Glucuronide, periplasmatic | 4-Hydroxy Triazolam Glucuronide [periplasm] + H+ [periplasm] → 4-Hydroxy Triazolam Glucuronide [cytosol] + H+ [cytosol] | several | - | - | -
4OH_TRZtepp: beta-glucuronidase reaction product export 4-Hydroxytriazolam, periplasmatic | 4-Hydroxytriazolam [cytosol] → 4-Hydroxytriazolam [periplasm] | several | - | - | -
4OH_TRZtex: 4-Hydroxytriazolam diffusion extracellular to periplasm | 4-Hydroxytriazolam [extracellular space] ⇌ 4-Hydroxytriazolam [periplasm] | several | - | - | -
4OH_VCZ_GLCtex: 4-Hydroxyvoriconazole Glucuronide diffusion extracellular to periplasm | 4-Hydroxyvoriconazole Glucuronide [extracellular space] ⇌ 4-Hydroxyvoriconazole Glucuronide [periplasm] | several | - | - | -
4OH_VCZ_GLCt2pp: Glucuronate transport in via proton symport 4-Hydroxyvoriconazole Glucuronide, periplasmatic | 4-Hydroxyvoriconazole Glucuronide [periplasm] + H+ [periplasm] → 4-Hydroxyvoriconazole Glucuronide [cytosol] + H+ [cytosol] | several | - | - | -
4OH_VCZtepp: beta-glucuronidase reaction product export 4-Hydroxyvoriconazole, periplasmatic | 4-Hydroxyvoriconazole [cytosol] → 4-Hydroxyvoriconazole [periplasm] | several | - | - | -
4OH_VCZtex: 4-Hydroxyvoriconazole diffusion extracellular to periplasm | 4-Hydroxyvoriconazole [extracellular space] ⇌ 4-Hydroxyvoriconazole [periplasm] | several | - | - | -
5ASAtex: 5-aminosalicylic acid (Mesalamine) diffusion extracellular to periplasm | 5-Aminosalicylic Acid (Mesalamine) [extracellular space] ⇌ 5-Aminosalicylic Acid (Mesalamine) [periplasm] | several | - | - | -
5ASAppp: 5-aminosalicylic acid permease, periplasmatic | 5-Aminosalicylic Acid (Mesalamine) [periplasm] ⇌ 5-Aminosalicylic Acid (Mesalamine) [cytosol] | several | - | - | -
5FURAtex: 5-Fluorouracil diffusion extracellular to periplasm | 5-Fluorouracil [extracellular space] ⇌ 5-Fluorouracil [periplasm] | several | - | - | -
5FURAtpp: 5-Fluorouracil transport via Faciliated Diffusion, periplasmatic | 5-Fluorouracil [periplasm] ⇌ 5-Fluorouracil [cytosol] | several | - | - | -
5MTHFtex: 5-Methyltetrahydrofolate diffusion extracellular to periplasm | 5-Methyltetrahydrofolate [extracellular space] ⇌ 5-Methyltetrahydrofolate [periplasm] | several | - | - | -
5OHFVSGLUtex: 5-hydroxy-fluvastatin-glucuronide diffusion extracellular to periplasm | 5-hydroxy-fluvastatin-glucuronide [extracellular space] ⇌ 5-hydroxy-fluvastatin-glucuronide [periplasm] | several | - | - | -
5OHFVSGLUt2pp: Glucuronate transport in via proton symport 5-hydroxy-fluvastatin-glucuronide, periplasmatic | 5-hydroxy-fluvastatin-glucuronide [periplasm] + H+ [periplasm] → 5-hydroxy-fluvastatin-glucuronide [cytosol] + H+ [cytosol] | several | - | - | -
5OHFVStepp: beta-glucuronidase reaction product export 5-hydroxy-fluvastatin, periplasmatic | 5-hydroxy-fluvastatin [cytosol] → 5-hydroxy-fluvastatin [periplasm] | several | - | - | -
5OHFVStex: 5-hydroxy-fluvastatin diffusion extracellular to periplasm | 5-hydroxy-fluvastatin [extracellular space] ⇌ 5-hydroxy-fluvastatin [periplasm] | several | - | - | -
5OH_SULFP_GLCtex: 5-Hydroxy-Sulfapyridine-O-Glucuronide diffusion extracellular to periplasm | 5-Hydroxy-Sulfapyridine-O-Glucuronide [extracellular space] ⇌ 5-Hydroxy-Sulfapyridine-O-Glucuronide [periplasm] | several | - | - | -
5OH_SULFP_GLCt2pp: Glucuronate transport in via proton symport 5-Hydroxy-Sulfapyridine-O-Glucuronide, periplasmatic | 5-Hydroxy-Sulfapyridine-O-Glucuronide [periplasm] + H+ [periplasm] → 5-Hydroxy-Sulfapyridine-O-Glucuronide [cytosol] + H+ [cytosol] | several | - | - | -
5OH_SULFPtepp: beta-glucuronidase reaction product export 5-Hydroxy-Sulfapyridine, periplasmatic | 5-Hydroxy-Sulfapyridine [cytosol] → 5-Hydroxy-Sulfapyridine [periplasm] | several | - | - | -
5OH_SULFPtex: 5-Hydroxy-Sulfapyridine diffusion extracellular to periplasm | 5-Hydroxy-Sulfapyridine [extracellular space] ⇌ 5-Hydroxy-Sulfapyridine [periplasm] | several | - | - | -
6BHGLZGLCtex: 6-beta-OH-gliclazide-glucuronide diffusion extracellular to periplasm | 6-beta-OH-gliclazide-glucuronide [extracellular space] ⇌ 6-beta-OH-gliclazide-glucuronide [periplasm] | several | - | - | -
6BHGLZGLCt2pp: Glucuronate transport in via proton symport 6-beta-OH-gliclazide-glucuronide, periplasmatic | 6-beta-OH-gliclazide-glucuronide [periplasm] + H+ [periplasm] → 6-beta-OH-gliclazide-glucuronide [cytosol] + H+ [cytosol] | several | - | - | -
6BHGLZtepp: beta-glucuronidase reaction product export 6-beta-OH-gliclazide, periplasmatic | 6-beta-OH-gliclazide [cytosol] → 6-beta-OH-gliclazide [periplasm] | several | - | - | -
6BHGLZtex: 6-beta-OH-gliclazide diffusion extracellular to periplasm | 6-beta-OH-gliclazide [extracellular space] ⇌ 6-beta-OH-gliclazide [periplasm] | several | - | - | -
6OHFVSGLUtex: 6-hydroxy-fluvastatin-glucuronide diffusion extracellular to periplasm | 6-hydroxy-fluvastatin-glucuronide [extracellular space] ⇌ 6-hydroxy-fluvastatin-glucuronide [periplasm] | several | - | - | -
6OHFVSGLUt2pp: Glucuronate transport in via proton symport 6-hydroxy-fluvastatin-glucuronide, periplasmatic | 6-hydroxy-fluvastatin-glucuronide [periplasm] + H+ [periplasm] → 6-hydroxy-fluvastatin-glucuronide [cytosol] + H+ [cytosol] | several | - | - | -
6OHFVStepp: beta-glucuronidase reaction product export 6-hydroxy-fluvastatin, periplasmatic | 6-hydroxy-fluvastatin [cytosol] → 6-hydroxy-fluvastatin [periplasm] | several | - | - | -
6OHFVStex: 6-hydroxy-fluvastatin diffusion extracellular to periplasm | 6-hydroxy-fluvastatin [extracellular space] ⇌ 6-hydroxy-fluvastatin [periplasm] | several | - | - | -
7BHGLZGLCtex: 7-beta-OH-gliclazide-glucuronide diffusion extracellular to periplasm | 7-beta-OH-gliclazide-glucuronide [extracellular space] ⇌ 7-beta-OH-gliclazide-glucuronide [periplasm] | several | - | - | -
7BHGLZGLCt2pp: Glucuronate transport in via proton symport (in),7-beta-OH-gliclazide-glucuronide, periplasmatic | 7-beta-OH-gliclazide-glucuronide [periplasm] + H+ [periplasm] → 7-beta-OH-gliclazide-glucuronide [cytosol] + H+ [cytosol] | several | - | - | -
7BHGLZtepp: beta-glucuronidase reaction product export,7-beta-OH-gliclazide, periplasmatic | 7-beta-OH-gliclazide [cytosol] → 7-beta-OH-gliclazide [periplasm] | several | - | - | -
7BHGLZtex: 7-beta-OH-gliclazide diffusion extracellular to periplasm | 7-beta-OH-gliclazide [extracellular space] ⇌ 7-beta-OH-gliclazide [periplasm] | several | - | - | -
7DHCDCHOLtex: 7-Dehydrochenodeoxycholate diffusion extracellular to periplasm | 7-Dehydrochenodeoxycholate [extracellular space] ⇌ 7-Dehydrochenodeoxycholate [periplasm] | several | - | - | -
7OCHOLATEtex: 3alpha,12alpha-Dihydroxy-7-oxo-5beta-cholanate diffusion extracellular to periplasm | 3alpha,12alpha-Dihydroxy-7-oxo-5beta-cholanate [extracellular space] ⇌ 3alpha,12alpha-Dihydroxy-7-oxo-5beta-cholanate [periplasm] | several | - | - | -
BIACt4pp: Bile acid transport, 7-Dehydrocholate, periplasmatic | 3alpha,12alpha-Dihydroxy-7-oxo-5beta-cholanate [periplasm] + H+ [periplasm] ⇌ 3alpha,12alpha-Dihydroxy-7-oxo-5beta-cholanate [cytosol] + H+ [cytosol] | several | - | - | -
7OH_EFV_GLCtex: 7-hydroxy-Efavirenz Glucuronide diffusion extracellular to periplasm | 7-hydroxy-Efavirenz Glucuronide [extracellular space] ⇌ 7-hydroxy-Efavirenz Glucuronide [periplasm] | several | - | - | -
7OH_EFV_GLCt2pp: Glucuronate transport in via proton symport 7-hydroxy-Efavirenz Glucuronide, periplasmatic | 7-hydroxy-Efavirenz Glucuronide [periplasm] + H+ [periplasm] → 7-hydroxy-Efavirenz Glucuronide [cytosol] + H+ [cytosol] | several | - | - | -
7OH_EFVtepp: beta-glucuronidase reaction product export 7-hydroxy-Efavirenz, periplasmatic | 7-hydroxy-Efavirenz [cytosol] → 7-hydroxy-Efavirenz [periplasm] | several | - | - | -
7OH_EFVtex: 7-hydroxy-Efavirenz diffusion extracellular to periplasm | 7-hydroxy-Efavirenz [extracellular space] ⇌ 7-hydroxy-Efavirenz [periplasm] | several | - | - | -
814DIOH_EFV_GLCtex: 8,14-Dihydroxyefavirenz Glucuronide diffusion extracellular to periplasm | 8,14-Dihydroxyefavirenz Glucuronide [extracellular space] ⇌ 8,14-Dihydroxyefavirenz Glucuronide [periplasm] | several | - | - | -
814DIOH_EFV_GLCt2pp: Glucuronate transport in via proton symport 8 14-Dihydroxyefavirenz Glucuronide, periplasmatic | 8,14-Dihydroxyefavirenz Glucuronide [periplasm] + H+ [periplasm] → 8,14-Dihydroxyefavirenz Glucuronide [cytosol] + H+ [cytosol] | several | - | - | -
814DIOH_EFVtepp: beta-glucuronidase reaction product export 8 14-Dihydroxyefavirenz, periplasmatic | 8,14-Dihydroxyefavirenz [cytosol] → 8,14-Dihydroxyefavirenz [periplasm] | several | - | - | -
814DIOH_EFVtex: 8,14-Dihydroxyefavirenz diffusion extracellular to periplasm | 8,14-Dihydroxyefavirenz [extracellular space] ⇌ 8,14-Dihydroxyefavirenz [periplasm] | several | - | - | -
8OH_EFV_GLCtex: 8-hydroxy-Efavirenz Glucuronide diffusion extracellular to periplasm | 8-hydroxy-Efavirenz Glucuronide [extracellular space] ⇌ 8-hydroxy-Efavirenz Glucuronide [periplasm] | several | - | - | -
8OH_EFV_GLCt2pp: Glucuronate transport in via proton symport 8-hydroxy-Efavirenz Glucuronide, periplasmatic | 8-hydroxy-Efavirenz Glucuronide [periplasm] + H+ [periplasm] → 8-hydroxy-Efavirenz Glucuronide [cytosol] + H+ [cytosol] | several | - | - | -
8OH_EFVtepp: beta-glucuronidase reaction product export 8-hydroxy-Efavirenz, periplasmatic | 8-hydroxy-Efavirenz [cytosol] → 8-hydroxy-Efavirenz [periplasm] | several | - | - | -
8OH_EFVtex: 8-hydroxy-Efavirenz diffusion extracellular to periplasm | 8-hydroxy-Efavirenz [extracellular space] ⇌ 8-hydroxy-Efavirenz [periplasm] | several | - | - | -
AC5ASAppp: N-Acetyl-5-Aminosalicylic Acid permease, periplasmatic | N-Acetyl-5-Aminosalicylic Acid [cytosol] ⇌ N-Acetyl-5-Aminosalicylic Acid [periplasm] | several | - | - | -
AC5ASAtex: N-Acetyl-5-Aminosalicylic Acid diffusion extracellular to periplasm | N-Acetyl-5-Aminosalicylic Acid [extracellular space] ⇌ N-Acetyl-5-Aminosalicylic Acid [periplasm] | several | - | - | -
ACACtex: acetoacetate diffusion extracellular to periplasm | Acetoacetate [extracellular space] ⇌ Acetoacetate [periplasm] | several | - | - | -
ACACt2pp: Acetoacetate Transport via Proton Symport, periplasmatic | Acetoacetate [periplasm] + H+ [periplasm] ⇌ Acetoacetate [cytosol] + H+ [cytosol] | several | - | - | -
ACALDtex: acetaldehyde diffusion extracellular to periplasm | Acetaldehyde [extracellular space] ⇌ Acetaldehyde [periplasm] | several | - | - | -
ACALDtpp: Acetaldehyde Reversible Transport, periplasmatic | Acetaldehyde [periplasm] ⇌ Acetaldehyde [cytosol] | several | - | - | -
ACGAMtex: N-acetyl-D-glucosamine diffusion extracellular to periplasm | N-acetyl-D-glucosamine [extracellular space] ⇌ N-acetyl-D-glucosamine [periplasm] | several | - | - | -
ACGAptspp: N-Acetyl-D-glucosamine transport via PEP:Pyr PTS, periplasmatic | N-acetyl-D-glucosamine [periplasm] + Phosphoenolpyruvate [cytosol] → N-acetyl-D-glucosamine 6-phosphate(2-) [cytosol] + Pyruvate [cytosol] | several | - | - | -
ACISNZDppp: N-Acetylisoniazid permease, periplasmatic | N-Acetylisoniazid [cytosol] ⇌ N-Acetylisoniazid [periplasm] | several | - | - | -
ACISNZDtex: N-Acetylisoniazid diffusion extracellular to periplasm | N-Acetylisoniazid [extracellular space] ⇌ N-Acetylisoniazid [periplasm] | several | - | - | -
ACMPGLUtex: Acetaminophen glucuronide diffusion extracellular to periplasm | Acetaminophen glucuronide [extracellular space] ⇌ Acetaminophen glucuronide [periplasm] | several | - | - | -
ACMPGLUt2pp: Glucuronate transport in via proton symport Acetaminophen glucuronide, periplasmatic | Acetaminophen glucuronide [periplasm] + H+ [periplasm] → Acetaminophen glucuronide [cytosol] + H+ [cytosol] | several | - | - | -
ACMP_GLCtex: Acetaminophen Glucuronide diffusion extracellular to periplasm | Acetaminophen Glucuronide [extracellular space] ⇌ Acetaminophen Glucuronide [periplasm] | several | - | - | -
ACMP_GLCt2pp: Glucuronate transport in via proton symport Acetaminophen Glucuronide, periplasmatic | Acetaminophen Glucuronide [periplasm] + H+ [periplasm] → Acetaminophen Glucuronide [cytosol] + H+ [cytosol] | several | - | - | -
ACMPtepp: beta-glucuronidase reaction product export Acetaminophen, periplasmatic | acetaminophen/ paracetamol [cytosol] → acetaminophen/ paracetamol [periplasm] | several | - | - | -
ACMPtex: acetaminophen/ paracetamol diffusion extracellular to periplasm | acetaminophen/ paracetamol [extracellular space] ⇌ acetaminophen/ paracetamol [periplasm] | several | - | - | -
AC_AMN_B_GLY_GLCtex: Acetyl 4-Aminobenzoylglycine Glucuronide diffusion extracellular to periplasm | Acetyl 4-Aminobenzoylglycine Glucuronide [extracellular space] ⇌ Acetyl 4-Aminobenzoylglycine Glucuronide [periplasm] | several | - | - | -
AC_AMN_B_GLY_GLCt2pp: Glucuronate transport in via proton symport Acetyl 4-Aminobenzoylglycine Glucuronide, periplasmatic | Acetyl 4-Aminobenzoylglycine Glucuronide [periplasm] + H+ [periplasm] → Acetyl 4-Aminobenzoylglycine Glucuronide [cytosol] + H+ [cytosol] | several | - | - | -
AC_AMN_B_GLYtepp: beta-glucuronidase reaction product export Acetyl 4-Aminobenzoylglycine, periplasmatic | Acetyl 4-Aminobenzoylglycine [cytosol] → Acetyl 4-Aminobenzoylglycine [periplasm] | several | - | - | -
AC_AMN_B_GLYtex: Acetyl 4-Aminobenzoylglycine diffusion extracellular to periplasm | Acetyl 4-Aminobenzoylglycine [extracellular space] ⇌ Acetyl 4-Aminobenzoylglycine [periplasm] | several | - | - | -
ACtex: acetate diffusion extracellular to periplasm | Acetate [extracellular space] ⇌ Acetate [periplasm] | several | - | - | -
ACtrpp: acetate transporter, periplasmatic | Acetate [periplasm] ⇌ Acetate [cytosol] | several | - | - | -
ADNtex: Adenosine diffusion extracellular to periplasm | Adenosine [extracellular space] ⇌ Adenosine [periplasm] | several | - | - | -
ADNCNT3tcpp: Adenosine Transport Cnt3, periplasmatic | Adenosine [periplasm] + H+ [periplasm] ⇌ Adenosine [cytosol] + H+ [cytosol] | several | - | - | -
ADOCBLtex: Adenosylcobalamin diffusion extracellular to periplasm | Adenosylcobalamin [extracellular space] ⇌ Adenosylcobalamin [periplasm] | several | - | - | -
ADOCBLabcpp: Adenosylcobalamin transport via ABC system, periplasmatic | Adenosylcobalamin [periplasm] + ATP [cytosol] + H2O [cytosol] → Adenosylcobalamin [cytosol] + ADP [cytosol] + H+ [cytosol] + phosphate [cytosol] | several | - | - | -
CBLTDepp: Release of B12 by SIMPle Diffusion, periplasmatic | Adenosylcobalamin [cytosol] → Adenosylcobalamin [periplasm] | several | - | - | -
AKGtex: 2-Oxoglutarate diffusion extracellular to periplasm | 2-Oxoglutarate [extracellular space] ⇌ 2-Oxoglutarate [periplasm] | several | - | - | -
AKGt2rpp: 2-oxoglutarate reversible transport via symport, periplasmatic | 2-Oxoglutarate [periplasm] + H+ [periplasm] ⇌ 2-Oxoglutarate [cytosol] + H+ [cytosol] | several | - | - | -
ALAASPtex: L-alanyl-L-aspartate diffusion extracellular to periplasm | L-alanyl-L-aspartate [extracellular space] ⇌ L-alanyl-L-aspartate [periplasm] | several | - | - | -